SRR9205781.asm1 (Gibbons-Lab/2021_microbiome_course_data): Alternate Carbon, Levulinate Metabolism
Organism: an organism or community that the file does not name
7 reactions and 2 genes.
The model file names no subsystems; reactions are grouped by the subsystem or pathway that their identifiers have in BiGG, VMH, KEGG or MetaCyc, so a group may be only a fragment of its pathway.

1. Levulinate CoA ligase (LEVUACOAL)
   4 Oxopentanoate + ATP + CoA -> 4 Oxopentanoyl CoA + AMP + Diphosphate  (cytosol)
   Genes: k141_86_23

2. 4 Oxopentanoyl CoA 4 dehydrogenase (NAD) (4OXPTCOADHx)
   4 Oxopentanoyl CoA + H+ + NADH -> 4 Hydroxypentanoyl CoA + NAD+  (cytosol)
   Genes: k141_59_77

3. 4 Hydroxypentanoyl CoA kinase (4HPTNCOAK)
   4 Hydroxypentanoyl CoA + ATP -> 4 Phosphooxypentanoyl CoA + ADP + H+  (cytosol)

4. 4 (Phosphooxy pentanoyl CoA mutase (4POPCOAM)
   4 Phosphooxypentanoyl CoA -> 3 Pentenoyl CoA + Phosphate  (cytosol)

5. 4 (Phosphooxy pentanoyl CoA mutase (4POPCOAM2)
   3 Pentenoyl CoA <-> 2 Pentenoyl CoA  (cytosol)

6. 4 (Phosphooxy pentanoyl CoA mutase (4POPCOAM3)
   2 Pentenoyl CoA + H2O -> 3-Hydroxypentoyl-CoA  (cytosol)

7. 4 Oxopentanoyl CoA 4 dehydrogenase (NADP) (4OXPTCOADHy)
   4 Oxopentanoyl CoA + H+ + NADPH -> 4 Hydroxypentanoyl CoA + NADP+  (cytosol)
   Genes: k141_59_77

Genes: k141_59_77, k141_86_23